EMBL GEMs Pseudoxanthomonas mexicana CCH9 G4: Anaplerotic Reactions
Organism: Pseudoxanthomonas mexicana CCH9 G4
7 reactions and 8 genes.
The model file names no subsystems; reactions are grouped by the subsystem or pathway that their identifiers have in BiGG, VMH, KEGG or MetaCyc, so a group may be only a fragment of its pathway.

1. Isocitrate lyase (ICL), EC 4.1.3.1
   Isocitrate => Glyoxylate + Succinate  (cytosol)
   Genes: WP_062358527.1

2. Malate synthase (MALS), EC 2.3.3.9
   Acetyl-CoA + Glyoxylate + H2O => CoA + H+ + L-Malate  (cytosol)
   Genes: WP_062358528.1

3. Malic enzyme (NADP) (ME2), EC 1.1.1.40
   L-Malate + NADP+ => CO2 + NADPH + Pyruvate  (cytosol)
   Genes: WP_062354289.1

4. Inorganic diphosphatase (PPA), EC 3.6.1.1
   H2O + Diphosphate => H+ + 2 Phosphate  (cytosol)
   Genes: WP_062350860.1 or WP_062353937.1 or WP_062355656.1

5. Inorganic triphosphatase (PPA2), EC 3.6.1.25
   H2O + Inorganic triphosphate => H+ + Phosphate + Diphosphate  (cytosol)
   Genes: WP_062355656.1

6. Phosphoenolpyruvate carboxylase (PPC), EC 4.1.1.31
   CO2 + H2O + Phosphoenolpyruvate => H+ + Oxaloacetate + Phosphate  (cytosol)
   Genes: WP_062358398.1

7. Phosphoenolpyruvate carboxykinase (PPCK), EC 4.1.1.49
   ATP + Oxaloacetate => ADP + CO2 + Phosphoenolpyruvate  (cytosol)
   Genes: WP_062358575.1

Genes: WP_062358527.1, WP_062358528.1, WP_062354289.1, WP_062350860.1, WP_062353937.1, WP_062355656.1, WP_062358398.1, WP_062358575.1